One subsystem of output_orthofinder_from_HS (PaulineGHG/aucomana), a genome-scale metabolic model of an organism or community that the file does not name: 8 reactions and 14 genes.

1. phosphopyruvate hydratase
   2-phospho-D-glycerate <=> H2O + phosphoenolpyruvate  (cytosol)
   Genes: c3344

2. pyruvate kinase I
   H+ + phosphoenolpyruvate + ADP => pyruvate + ATP  (cytosol)
   Genes: (c2268) or (c2071)

3. 2,3-bisphosphoglycerate-dependent phosphoglycerate mutase
   2-phospho-D-glycerate <=> 3-phospho-D-glycerate  (cytosol)
   Genes: (c4438) or (c0831)

4. phosphoglycerate kinase
   3-phospho-D-glycerate + ATP <=> 3-phospho-D-glyceroyl phosphate + ADP  (cytosol)
   Genes: c3504

5. glyceraldehyde-3-phosphate dehydrogenase (phosphorylating)
   D-glyceraldehyde 3-phosphate + phosphate + NAD+ <=> 3-phospho-D-glyceroyl phosphate + NADH + H+  (cytosol)
   Genes: (c1843) or (c2184)

6. 6-phosphofructokinase
   ATP + β-D-fructofuranose 6-phosphate => H+ + ADP + β-D-fructose 1,6-bisphosphate  (cytosol)
   Genes: (c4867) or (c2121)

7. fructose-bisphosphate aldolase, class II family
   β-D-fructose 1,6-bisphosphate <=> glycerone phosphate + D-glyceraldehyde 3-phosphate  (cytosol)
   Genes: (c3503) or (c2623) or (c2177)

8. triosephosphate isomerase
   D-glyceraldehyde 3-phosphate <=> glycerone phosphate  (cytosol)
   Genes: c4871

Subsystem: glycolysis IV (plant cytosol)